Pyruvate metabolism in Megasphaera micronuciformis (metagenomic species pangenome msp_1325)
Subsystem of Gut microbiome atlas model msp_1325, a genome-scale metabolic model of Megasphaera micronuciformis (metagenomic species pangenome msp_1325). It holds 11 reactions.
The model file names no subsystems; reactions are grouped by the subsystem or pathway that their identifiers have in BiGG, VMH, KEGG or MetaCyc, so a group may be only a fragment of its pathway.

reaction | equation | compartment | EC | gene rule | PMID
(S)-Lactate:ferricytochrome-c 2-oxidoreductase | 2 Cytochrome c3+ + L-Lactate → Pyruvate + 2 H+ + 2 Cytochrome c2+ | cytosol | 1.1.2.3 | - | -
ATP:pyruvate,water phosphotransferase | H2O + ATP + Pyruvate → Phosphate + AMP + Phosphoenolpyruvate + H+ | cytosol | 2.7.9.2 | - | -
ATP:pyruvate,orthophosphate phosphotransferase | PPi + AMP + Phosphoenolpyruvate → ATP + Phosphate + Pyruvate + H+ | cytosol | 2.7.9.1 | - | -
(S)-Malate:NADP+ oxidoreductase(oxaloacetate-decarboxylating) | NAD + L-Malate ⇌ NADH + CO2 + Pyruvate | cytosol | 1.1.1.38, 1.1.1.39, 1.1.1.40, 4.1.1.3 | - | -
(S)-Malate:NADP+ oxidoreductase(oxaloacetate-decarboxylating) | NADP + L-Malate ⇌ NADPH + CO2 + Pyruvate | cytosol | 1.1.1.38, 1.1.1.39, 1.1.1.40, 4.1.1.3 | - | -
NTP:pyruvate O2-phosphotransferase | Phosphoenolpyruvate + NDP → Pyruvate + NTP | cytosol | 2.7.1.40 | - | -
Oxaloacetate carboxy-lyase | Oxaloacetate + H+ → CO2 + Pyruvate | cytosol | 4.1.1.3 | - | -
Acetyl-CoA:propanoate CoA-transferase | Acetyl-CoA + Propionate ⇌ Acetate + Propionyl-CoA | cytosol | 2.8.3.1 | - | -
S-(2-Hydroxyacyl)glutathione hydrolase | H2O + (R)-S-Lactoylglutathione → GSH + H+ + D-Lactate | cytosol | 3.1.2.6 | - | -
(R)-S-Lactoylglutathione methylglyoxal-lyase (isomerizing) | (R)-S-Lactoylglutathione → GSH + 2-Oxopropanal | cytosol | 4.4.1.5 | - | -
(R)-Lactaldehyde:NAD+ oxidoreductase | NADH + H+ + 2-Oxopropanal → NAD + D-Lactaldehyde | cytosol | 1.1.1.78, 1.1.1.79, 1.1.1.21 | - | -